succinate to cytochrome bd oxidase electron transfer in an organism or community that the file does not name
Subsystem of B_wexlerae (DriesClose/Validation-PaRMMoSaHN), a genome-scale metabolic model of an organism or community that the file does not name. It holds 6 reactions and 3 genes.

1. fumarate reductase (rxn08527_c0), EC 1.3.5.1
   Fumarate + Menaquinol 8 → Succinate + Menaquinone 8  (cytosol)
   Genes: (KMAKEL_05360 or KMAKEL_16890) and KMAKEL_10790

2. fumarate reductase complex (i.e. FRD, involved in anaerobic respiration, repressed in aerobic respiration) (rxn09272_c0), EC 1.3.5.1
   Succinate + Ubiquinone-8 → Fumarate + Ubiquinol-8  (cytosol)
   Genes: KMAKEL_05360 or KMAKEL_16890

3. fumarate reductase (rxn08528_c0), EC 1.3.5.1
   Fumarate + 2-Demethylmenaquinol 8 → Succinate + 2-Demethylmenaquinone 8  (cytosol)
   Genes: (KMAKEL_05360 or KMAKEL_16890) and KMAKEL_10790

4. Succinic dehydrogenase (rxn09417_c0), EC 1.3.5.1
   Succinate + Ubiquinone-6 → Fumarate + Ubiquinol-6  (cytosol)
   Genes: KMAKEL_05360 or KMAKEL_16890

5. succinate dehydrogenase (menaquinol 7:0 proton) (rxn13706_c0), EC 1.3.5.1
   Fumarate [cytosol] + mql7 [extracellular space] ⇌ Succinate [cytosol] + Menaquinone 7 [extracellular space]
   Genes: (KMAKEL_05360 or KMAKEL_16890) and KMAKEL_10790

6. succinate dehydrogenase (methylmenaquinol 7: 0proton) (rxn13707_c0), EC 1.3.5.1
   Fumarate [cytosol] + methymenaquinol 7 [extracellular space] → Succinate [cytosol] + methylmenaquinone 7 [extracellular space]
   Genes: (KMAKEL_05360 or KMAKEL_16890) and KMAKEL_10790